Redox Metabolism in an organism or community that the file does not name
Subsystem of SRR9274583.asm1 (Gibbons-Lab/2021_microbiome_course_data), a genome-scale metabolic model of an organism or community that the file does not name. It holds 5 reactions and 4 genes.
The model file names no subsystems; reactions are grouped by the subsystem or pathway that their identifiers have in BiGG, VMH, KEGG or MetaCyc, so a group may be only a fragment of its pathway.

- Formaldehyde + H2O + NAD+ → Formate + 2 H+ + NADH in the cytosol. Aldehyde dehydrogenase  formaldehyde  NAD (EC 1.2.1.46), encoded by k141_39_18 or k141_55_16.
- ATP + CoA + Formate ⇌ AMP + Formyl-CoA(4-) + Diphosphate in the cytosol. FORMCOAL, no gene assigned.
- Formyl-CoA(4-) + H2O → CoA + Formate + H+ in the cytosol. Formyl coa hydrolase (EC 3.1.2.10), encoded by k141_39_83.
- Carboxymycobactin T (R=8 carbon, final carbon is carboxyl group) [cytosol] + Iron (Fe3+) [extracellular space] → Iron(III) chelated carboxymycobactin T (R=8 carbon, final carbon is carboxyl group) [cytosol]. CMCBTFL, encoded by k141_48_6.
- Iron(III) chelated carboxymycobactin T (R=8 carbon, final carbon is carboxyl group) → Carboxymycobactin T (R=8 carbon, final carbon is carboxyl group) + Iron (Fe3+) + H+ in the cytosol. CMCBTFU, encoded by k141_48_6.